One subsystem of GCF_003459885.1 (pascalaldo/bigg_models_data), a genome-scale metabolic model of an organism or community that the file does not name: 7 reactions and 4 genes.
The model file names no subsystems; reactions are grouped by the subsystem or pathway that their identifiers have in BiGG, VMH, KEGG or MetaCyc, so a group may be only a fragment of its pathway.

1. Glycerate kinase
   ATP + (R)-Glycerate → 3-Phospho-D-glycerate + ADP + H+  (cytosol)
   Genes: CLOINNGCF_003459885_12695

2. Glycerophosphodiester phosphodiesterase (Glycerophosphocholine)
   Sn-Glycero-3-phosphocholine + H2O → Choline + Glycerol 3-phosphate + H+  (extracellular space)
   Genes: CLOINNGCF_003459885_23665

3. Glycerophosphodiester phosphodiesterase (Glycerophosphoethanolamine)
   Glycerophosphoglycerol + H2O → Glycerol 3-phosphate + Glycerol + H+  (extracellular space)
   Genes: CLOINNGCF_003459885_23665

4. Glycerophosphodiester phosphodiesterase (Glycerophosphoserine)
   Glycerophosphoserine + H2O → Glycerol 3-phosphate + H+ + L-Serine  (extracellular space)
   Genes: CLOINNGCF_003459885_23665

5. Glycerophosphodiester phosphodiesterase (Glycerophosphoglycerol)
   Glycerophosphoglycerol [extracellular space] + H2O [cytosol] → Glycerol 3-phosphate [cytosol] + Glycerol [cytosol] + H+ [cytosol]
   Genes: CLOINNGCF_003459885_23665

6. Glycerol kinase (reversible)
   ATP + Glycerol → ADP + Glycerol 3-phosphate + H+  (cytosol)
   Genes: CLOINNGCF_003459885_02760

7. NAD diphosphatase, peroxisomal
   H2O + Nicotinamide adenine dinucleotide ⇌ AMP + NMN + 2 H+  (cytosol)
   Genes: CLOINNGCF_003459885_05385

Genes: CLOINNGCF_003459885_12695, CLOINNGCF_003459885_02760, CLOINNGCF_003459885_23665, CLOINNGCF_003459885_05385

Subsystem: Lipid Metabolism